Pathway: Nicotinate and nicotinamide metabolism - Brucella abortus bv. 9 C68
KEGG pathway babu00760
Organism: Brucella abortus bv. 9 C68 (Prokaryotes > Bacteria > Alphaproteobacteria > Brucella)
Projected from a reference pathway through KEGG orthologs, so not all of it need apply to this organism.
Class: Metabolism > Metabolism of cofactors and vitamins

## Reactions
- Nicotinate D-ribonucleotide <=> Deamino-NAD+. ATP + Nicotinate D-ribonucleotide <=> Diphosphate + Deamino-NAD+ (R03005, EC 2.7.7.18). Catalysed by nicotinate-nucleotide adenylyltransferase: nadD (DK53_1771).
- Deamino-NAD+ => NAD+. ATP + Deamino-NAD+ + Ammonia <=> AMP + Diphosphate + NAD+ (R00189, EC 6.3.1.5). Catalysed by NAD+ synthase: nadE (DK53_1002).
- Succinate semialdehyde => Succinate. Succinate semialdehyde + NAD+ + H2O <=> Succinate + NADH + H+ (R00713, EC 1.2.1.16). Catalysed by succinate-semialdehyde dehydrogenase / glutarate-semialdehyde dehydrogenase: DK53_2781, DK53_2168, DK53_1595.
- Succinate semialdehyde => Succinate. Succinate semialdehyde + NADP+ + H2O <=> Succinate + NADPH + H+ (R00714, EC 1.2.1.16, 1.2.1.79). Catalysed by succinate-semialdehyde dehydrogenase / glutarate-semialdehyde dehydrogenase: DK53_2781, DK53_2168, DK53_1595.
- Nicotinate D-ribonucleotide <=> Nicotinate. Nicotinate D-ribonucleotide + Diphosphate + ADP + Orthophosphate <=> Nicotinate + 5-Phospho-alpha-D-ribose 1-diphosphate + ATP + H2O + H+ (R01724, EC 6.3.4.21). Catalysed by nicotinate phosphoribosyltransferase: pncB (DK53_125).
- Nicotinate D-ribonucleotide => Nicotinate D-ribonucleoside. Nicotinate D-ribonucleotide + H2O <=> Nicotinate D-ribonucleoside + Orthophosphate (R03346, EC 3.1.3.5). Catalysed by 5'/3'-nucleotidase: surE (DK53_880).
- Deamino-NAD+ => Nicotinate D-ribonucleotide. Deamino-NAD+ + H2O <=> AMP + Nicotinate D-ribonucleotide (R03004, EC 3.6.1.22, 3.6.1.9). Catalysed by NAD+ diphosphatase: DK53_53; nucleoside triphosphate diphosphatase: DK53_1055.
- Nicotinamide => Nicotinate. Nicotinamide + H2O <=> Nicotinate + Ammonia (R01268, EC 3.5.1.19). Catalysed by nicotinamidase/pyrazinamidase: DK53_1430.
- NAD+ => Nicotinamide D-ribonucleotide. NAD+ + H2O <=> AMP + Nicotinamide D-ribonucleotide (R00103, EC 3.6.1.22, 3.6.1.9). Catalysed by NAD+ diphosphatase: DK53_53; nucleoside triphosphate diphosphatase: DK53_1055.
- Nicotinamide D-ribonucleotide <=> NAD+. ATP + Nicotinamide D-ribonucleotide <=> Diphosphate + NAD+ (R00137, EC 2.7.7.18). Catalysed by nicotinate-nucleotide adenylyltransferase: nadD.
- NAD+ => NADP+. ATP + NAD+ <=> ADP + NADP+ (R00104, EC 2.7.1.23). Catalysed by NAD+ kinase: DK53_927.
- NAD+ <=> NADP+. NADPH + NAD+ + H+ <=> NADP+ + NADH + H+ (R13176, EC 7.1.1.1). Catalysed by proton-translocating NAD(P)+ transhydrogenase subunit alpha: DK53_2266, DK53_2267; proton-translocating NAD(P)+ transhydrogenase subunit beta: pntB (DK53_2268).
- Nicotinamide D-ribonucleotide => Nicotinate D-ribonucleotide. Nicotinamide D-ribonucleotide + H2O <=> Nicotinate D-ribonucleotide + Ammonia (R02322, EC 3.5.1.42). Catalysed by nicotinamide-nucleotide amidase: cinA (DK53_1112).
- Nicotinamide D-ribonucleotide => Nicotinamide-beta-riboside. Nicotinamide D-ribonucleotide + H2O <=> Nicotinamide-beta-riboside + Orthophosphate (R02323, EC 3.1.3.5). Catalysed by 5'/3'-nucleotidase: surE.
